A KEGG organism pathway
Organism: Burkholderia mallei ATCC 23344 (Prokaryotes > Bacteria > Betaproteobacteria > Burkholderia)
Derived from the reference map by orthology, which does not show that the pathway is active here.

Reactions
5-Oxopentanoate <=> Glutarate. 5-Oxopentanoate + NAD+ + H2O <=> Glutarate + NADH + H+ (R02401, EC 1.2.1.20). Catalysed by succinate-semialdehyde dehydrogenase / glutarate-semialdehyde dehydrogenase: gabD (BMAA1481).
Glutarate => Glutaryl-CoA. Glutarate + Succinyl-CoA <=> Glutaryl-CoA + Succinate (R13035, EC 2.8.3.-). Catalysed by glutaryl-CoA transferase: BMA0894.
Glutaryl-CoA => Crotonoyl-CoA. Glutaryl-CoA + Electron-transferring flavoprotein <=> Crotonoyl-CoA + Reduced electron-transferring flavoprotein + CO2 (R02488, EC 1.3.8.6). Catalysed by glutaryl-CoA dehydrogenase: gcdH (BMA2064).
Crotonoyl-CoA => (S)-3-Hydroxybutanoyl-CoA. (S)-3-Hydroxybutanoyl-CoA <=> Crotonoyl-CoA + H2O (R03026, EC 4.2.1.17). Catalysed by enoyl-CoA hydratase: BMAA0544.
Acetoacetyl-CoA => Acetyl-CoA. 2 Acetyl-CoA <=> CoA + Acetoacetyl-CoA (R00238, EC 2.3.1.9). Catalysed by acetyl-CoA C-acetyltransferase: fadA (BMA0096), BMA1316, phbA (BMA1321).
Delta1-Piperideine-2-carboxylate => L-Pipecolate. L-Pipecolate + NADP+ <=> Delta1-Piperideine-2-carboxylate + NADPH + H+ (R02203, EC 1.5.1.1, 1.5.1.21). Catalysed by delta1-piperideine-2-carboxylate reductase: BMAA1423; 1-piperideine-2-carboxylate/1-pyrroline-2-carboxylate reductase [NAD(P)H]: BMAA1290.
L-2-Aminoadipate 6-semialdehyde <=> L-2-Aminoadipate (R13037). Catalysed by L-aminoadipate-semialdehyde dehydrogenase: BMAA0779.
[Dihydrolipoyllysine-residue succinyltransferase] S-glutaryldihydrolipoyllysine => Glutaryl-CoA. Glutaryl-CoA + Enzyme N6-(dihydrolipoyl)lysine <=> CoA + [Dihydrolipoyllysine-residue succinyltransferase] S-glutaryldihydrolipoyllysine (R02571, EC 2.3.1.61). Catalysed by 2-oxoglutarate dehydrogenase E2 component (dihydrolipoamide succinyltransferase): sucB (BMA1051).
Enzyme N6-(dihydrolipoyl)lysine => Enzyme N6-(lipoyl)lysine. Enzyme N6-(dihydrolipoyl)lysine + NAD+ <=> Enzyme N6-(lipoyl)lysine + NADH + H+ (R07618, EC 1.8.1.4). Catalysed by dihydrolipoyl dehydrogenase: BMA1050, lpdA (BMA1719), BMAA2010.
5-Aminopentanal => 5-Aminopentanoate. 5-Aminopentanal + NAD+ + H2O <=> 5-Aminopentanoate + NADH + H+ (R12215, EC 1.2.1.19). Catalysed by aminobutyraldehyde dehydrogenase: BMAA1451.
D-Lysine <=> 6-Amino-2-oxohexanoate. D-Lysine + 2-Oxo acid <=> 6-Amino-2-oxohexanoate + D-Amino acid (R02851, EC 2.6.1.21). Catalysed by D-alanine transaminase: BMA0057.
Delta1-Piperideine-2-carboxylate => L-Pipecolate. L-Pipecolate + NAD+ <=> Delta1-Piperideine-2-carboxylate + NADH + H+ (R02201, EC 1.5.1.1). Catalysed by 1-piperideine-2-carboxylate/1-pyrroline-2-carboxylate reductase [NAD(P)H]: BMAA1290.
4-Trimethylammoniobutanal => 4-Trimethylammoniobutanoate. 4-Trimethylammoniobutanal + NAD+ + H2O <=> 4-Trimethylammoniobutanoate + NADH + H+ (R03283, EC 1.2.1.3). Catalysed by aldehyde dehydrogenase (NAD+): BMA0735, aldA (BMA1306).

The pathway described above: Lysine degradation - Burkholderia mallei ATCC 23344
KEGG pathway bma00310
Class: Metabolism > Amino acid metabolism
